glycolysis IV (plant cytosol) in an organism that the file does not name
Subsystem of halo_metacyc_kegg (Halo-GEM), a genome-scale metabolic model of an organism that the file does not name. It holds 9 reactions and 10 genes.

- 2-phospho-D-glycerate ⇌ phosphoenolpyruvate + H2O in the system. phosphoglycerate enolase;phosphopyruvate hydratase (EC 4.2.1.11), encoded by TD01GL000733.
- ADP + phosphoenolpyruvate + H+ → ATP + pyruvate in the system. pyruvate kinase (EC 2.7.1.40), encoded by TD01GL001411 or TD01GL003014.
- 2-phospho-D-glycerate ⇌ 3-phospho-D-glycerate in the system. 2,3-bisphosphoglycerate-independent phosphoglycerate mutase;2,3-bisphosphoglycerate-dependent phosphoglycerate mutase;cofactor-independent phosphoglycerate mutase (EC 5.4.2.12), encoded by TD01GL000030.
- ATP + 3-phospho-D-glycerate ⇌ ADP + 3-phospho-D-glyceroyl phosphate in the system. phosphoglycerate kinase;3-phosphoglycerate kinase (EC 2.7.2.3), encoded by TD01GL000049.
- D-glyceraldehyde 3-phosphate + NAD+ + phosphate ⇌ 3-phospho-D-glyceroyl phosphate + NADH + H+ in the system. glyceraldehyde-3-phosphate dehydrogenase;NAD-dependent glyceraldehyde-3-phosphate dehydrogenase;glyceraldehyde 3-phosphate dehydrogenase;NAD+-dependent glyceraldehyde-3-phosphate dehydrogenase (EC 1.2.1.12), encoded by TD01GL001290 or TD01GL001582.
- ATP + beta-D-fructofuranose 6-phosphate → ADP + beta-D-fructose 1,6-bisphosphate + H+ in the system. 6-phosphofructose kinase;6-phosphofructokinase (EC 2.7.1.11), encoded by TD01GL002038.
- beta-D-fructofuranose 6-phosphate + diphosphate ⇌ beta-D-fructose 1,6-bisphosphate + H+ + phosphate in the system. diphosphate:fructose-6-phosphate 1-phosphotransferase;diphosphatemdashfructose-6-phosphate 1-phosphotransferase (EC 2.7.1.90), encoded by TD01GL002038.
- beta-D-fructose 1,6-bisphosphate ⇌ glycerone phosphate + D-glyceraldehyde 3-phosphate in the system. fructose-1,6-bisphosphate aldolase;D-fructose-1,6-bisphosphate D-glyceraldehyde-3-phosphate-lyase (glycerone-phosphate-forming);fructose bisphosphate aldolase;fructose-bisphosphate aldolase;D-fructose 1,6-bisphosphate aldolase (EC 4.1.2.13), encoded by TD01GL000048.
- D-glyceraldehyde 3-phosphate ⇌ glycerone phosphate in the system. triosephosphate isomerase;D-glyceraldehyde-3-phosphate aldose-ketose-isomerase;triose phosphate isomerase;triose-phosphate isomerase (EC 5.3.1.1), encoded by TD01GL000357.